# Metabolic pathways - Streptococcus parapneumoniae (part 2 of 3)
KEGG pathway spam01100
Organism: Streptococcus parapneumoniae (Prokaryotes > Bacteria > Bacilli > Streptococcus)
Derived from the reference map by orthology, which does not show that the pathway is active here.
Only part of this genome's gene assignments is listed here.

Pentose phosphate pathway (Pentose phosphate cycle) (module M00004, partly present)
5. From the product of step 3: D-Ribulose 5-phosphate <=> D-Ribose 5-phosphate. D-Ribose 5-phosphate <=> D-Ribulose 5-phosphate (R01056, EC 5.3.1.6). Catalysed by ribose 5-phosphate isomerase A: rpiA (SP4011_14790).
6. D-Ribose 5-phosphate + D-Xylulose 5-phosphate <=> Sedoheptulose 7-phosphate + D-Glyceraldehyde 3-phosphate. Sedoheptulose 7-phosphate + D-Glyceraldehyde 3-phosphate <=> D-Ribose 5-phosphate + D-Xylulose 5-phosphate (R01641, EC 2.2.1.1). Catalysed by transketolase: tktN (SP4011_01470), SP4011_01480.
7. Sedoheptulose 7-phosphate + D-Glyceraldehyde 3-phosphate <=> D-Erythrose 4-phosphate + D-Fructose 6-phosphate. Reaction R08575.
8. D-Erythrose 4-phosphate + D-Xylulose 5-phosphate <=> D-Fructose 6-phosphate + D-Glyceraldehyde 3-phosphate. D-Fructose 6-phosphate + D-Glyceraldehyde 3-phosphate <=> D-Erythrose 4-phosphate + D-Xylulose 5-phosphate (R01067, EC 2.2.1.1). Catalysed by transketolase: tktN, SP4011_01480.
9. D-Fructose 6-phosphate <=> alpha-D-Glucose 6-phosphate. Reaction R13199 (gpi), as in step 2 of module M00001.
10. alpha-D-Glucose 6-phosphate <=> beta-D-Glucose 6-phosphate (R02739, EC 5.3.1.9). Catalysed by glucose-6-phosphate isomerase: gpi.

De novo pyrimidine biosynthesis, glutamine (+ PRPP) => UMP (module M00051, partly present)
1. L-Glutamine <=> Carbamoyl phosphate. 2 ATP + L-Glutamine + HCO3- + H2O <=> 2 ADP + Orthophosphate + L-Glutamate + Carbamoyl phosphate (R00575, EC 6.3.5.5). Catalysed by carbamoyl-phosphate synthase large subunit: carB (SP4011_08910); carbamoyl-phosphate synthase small subunit: carA (SP4011_08900).
2. Carbamoyl phosphate <=> N-Carbamoyl-L-aspartate. Carbamoyl phosphate + L-Aspartate <=> Orthophosphate + N-Carbamoyl-L-aspartate (R01397, EC 2.1.3.2). Catalysed by aspartate carbamoyltransferase catalytic subunit: pyrB (SP4011_08890).
3. N-Carbamoyl-L-aspartate <=> (S)-Dihydroorotate. (S)-Dihydroorotate + H2O <=> N-Carbamoyl-L-aspartate (R01993, EC 3.5.2.3). Catalysed by dihydroorotase: pyrC (SP4011_10270).
4. (S)-Dihydroorotate <=> Orotate. (S)-Dihydroorotate + Fumarate <=> Orotate + Succinate (R01867, EC 1.3.98.1). Catalysed by dihydroorotate dehydrogenase (fumarate): pyrD2 (SP4011_15520). Alternatively: (S)-Dihydroorotate + NAD+ <=> Orotate + H+ + NADH (R01869, EC 1.3.1.14). Catalysed by dihydroorotate dehydrogenase electron transfer subunit: pyrDII (SP4011_13550); dihydroorotate dehydrogenase (NAD+) catalytic subunit: pyrD1 (SP4011_13540).
5. Orotate + 5-Phospho-alpha-D-ribose 1-diphosphate <=> Orotidine 5'-phosphate. Orotidine 5'-phosphate + Diphosphate <=> Orotate + 5-Phospho-alpha-D-ribose 1-diphosphate (R01870, EC 2.4.2.10). Catalysed by orotate phosphoribosyltransferase: pyrE (SP4011_15970).
6. Orotidine 5'-phosphate <=> UMP. Orotidine 5'-phosphate <=> UMP + CO2 (R00965, EC 4.1.1.23). Catalysed by orotidine-5'-phosphate decarboxylase: pyrF (SP4011_15980).

Lysine biosynthesis, acetyl-DAP pathway, aspartate => lysine (module M00525, partly present)
1. L-Aspartate <=> 4-Phospho-L-aspartate. Reaction R00480.
2. 4-Phospho-L-aspartate <=> L-Aspartate 4-semialdehyde. L-Aspartate 4-semialdehyde + Orthophosphate + NADP+ <=> 4-Phospho-L-aspartate + NADPH + H+ (R02291, EC 1.2.1.11). Catalysed by aspartate-semialdehyde dehydrogenase: asd (SP4011_13100).
3. L-Aspartate 4-semialdehyde <=> (2S,4S)-4-Hydroxy-2,3,4,5-tetrahydrodipicolinate. L-Aspartate 4-semialdehyde + Pyruvate <=> (2S,4S)-4-Hydroxy-2,3,4,5-tetrahydrodipicolinate + H2O (R10147, EC 4.3.3.7). Catalysed by 4-hydroxy-tetrahydrodipicolinate synthase: dapA (SP4011_13090).
4. (2S,4S)-4-Hydroxy-2,3,4,5-tetrahydrodipicolinate <=> 2,3,4,5-Tetrahydrodipicolinate. 2,3,4,5-Tetrahydrodipicolinate + NAD+ + H2O <=> (2S,4S)-4-Hydroxy-2,3,4,5-tetrahydrodipicolinate + NADH + H+ (R04198, EC 1.17.1.8). Catalysed by 4-hydroxy-tetrahydrodipicolinate reductase: dapB (SP4011_06660). Alternatively: 2,3,4,5-Tetrahydrodipicolinate + NADP+ + H2O <=> (2S,4S)-4-Hydroxy-2,3,4,5-tetrahydrodipicolinate + NADPH + H+ (R04199, EC 1.17.1.8). Catalysed by 4-hydroxy-tetrahydrodipicolinate reductase: dapB.
5. 2,3,4,5-Tetrahydrodipicolinate <=> N-Acetyl-L-2-amino-6-oxopimelate. Reaction R04364.
6. N-Acetyl-L-2-amino-6-oxopimelate <=> N6-Acetyl-LL-2,6-diaminoheptanedioate. N6-Acetyl-LL-2,6-diaminoheptanedioate + 2-Oxoglutarate <=> N-Acetyl-L-2-amino-6-oxopimelate + L-Glutamate (R04467, EC 2.6.1.-). Catalysed by aminotransferase: aspC (SP4011_00550).
7. N6-Acetyl-LL-2,6-diaminoheptanedioate <=> LL-2,6-Diaminoheptanedioate. N6-Acetyl-LL-2,6-diaminoheptanedioate + H2O <=> Acetate + LL-2,6-Diaminoheptanedioate (R02733, EC 3.5.1.47). Catalysed by N-acetyldiaminopimelate deacetylase: hipO (SP4011_01820).
8. LL-2,6-Diaminoheptanedioate <=> meso-2,6-Diaminoheptanedioate. Reaction R02735.
9. meso-2,6-Diaminoheptanedioate <=> L-Lysine. meso-2,6-Diaminoheptanedioate <=> L-Lysine + CO2 (R00451, EC 4.1.1.20). Catalysed by diaminopimelate decarboxylase: lysA (SP4011_02870).

Methionine biosynthesis, aspartate => homoserine => methionine (module M00017, partly present)
1. L-Aspartate <=> 4-Phospho-L-aspartate. Reaction R00480.
2. 4-Phospho-L-aspartate <=> L-Aspartate 4-semialdehyde. Reaction R02291 (asd), as in step 2 of module M00525.
3. L-Aspartate 4-semialdehyde <=> L-Homoserine. L-Homoserine + NAD+ <=> L-Aspartate 4-semialdehyde + NADH + H+ (R01773, EC 1.1.1.3). Catalysed by homoserine dehydrogenase: thrA (SP4011_08440). Alternatively: L-Homoserine + NADP+ <=> L-Aspartate 4-semialdehyde + NADPH + H+ (R01775, EC 1.1.1.3). Catalysed by homoserine dehydrogenase: thrA.
4. L-Homoserine <=> O-Succinyl-L-homoserine. Succinyl-CoA + L-Homoserine <=> CoA + O-Succinyl-L-homoserine (R01777, EC 2.3.1.46). Catalysed by homoserine O-succinyltransferase/O-acetyltransferase: metA (SP4011_06460).
5. O-Succinyl-L-homoserine <=> L-Cystathionine. O-Succinyl-L-homoserine + L-Cysteine <=> L-Cystathionine + Succinate (R03260, EC 2.5.1.48). Catalysed by cystathionine gamma-synthase: metB (SP4011_07000).
6. From the product of step 3: L-Homoserine <=> O-Phospho-L-homoserine. ATP + L-Homoserine <=> ADP + O-Phospho-L-homoserine (R01771, EC 2.7.1.39). Catalysed by homoserine kinase: thrB (SP4011_08450).
7. O-Phospho-L-homoserine <=> L-Cystathionine. Reaction R13363.
8. L-Cystathionine <=> L-Homocysteine. Reaction R01286.
9. L-Homocysteine <=> L-Methionine. 5-Methyltetrahydropteroyltri-L-glutamate + L-Homocysteine <=> Tetrahydropteroyltri-L-glutamate + L-Methionine (R04405, EC 2.1.1.14). Catalysed by 5-methyltetrahydropteroyltriglutamate--homocysteine methyltransferase: metE (SP4011_16880).

Shikimate pathway, phosphoenolpyruvate + erythrose-4P => chorismate (module M00022, partly present)
1. Phosphoenolpyruvate + D-Erythrose 4-phosphate <=> 2-Dehydro-3-deoxy-D-arabino-heptonate 7-phosphate. Phosphoenolpyruvate + D-Erythrose 4-phosphate + H2O <=> 2-Dehydro-3-deoxy-D-arabino-heptonate 7-phosphate + Orthophosphate (R01826, EC 2.5.1.54). Catalysed by 3-deoxy-7-phosphoheptulonate synthase: aroG (SP4011_05270), aroF (SP4011_05280).
2. 2-Dehydro-3-deoxy-D-arabino-heptonate 7-phosphate <=> 3-Dehydroquinate. 2-Dehydro-3-deoxy-D-arabino-heptonate 7-phosphate <=> 3-Dehydroquinate + Orthophosphate (R03083, EC 4.2.3.4). Catalysed by 3-dehydroquinate synthase: aroB (SP4011_08300).
3. 3-Dehydroquinate <=> 3-Dehydroshikimate. 3-Dehydroquinate <=> 3-Dehydroshikimate + H2O (R03084, EC 4.2.1.10). Catalysed by 3-dehydroquinate dehydratase I: aroD (SP4011_08280).
4. 3-Dehydroshikimate <=> Shikimate. Reaction R02413.
5. Shikimate <=> Shikimate 3-phosphate. ATP + Shikimate <=> ADP + Shikimate 3-phosphate (R02412, EC 2.7.1.71). Catalysed by shikimate kinase: aroK (SP4011_08350).
6. Shikimate 3-phosphate <=> 5-O-(1-Carboxyvinyl)-3-phosphoshikimate. Phosphoenolpyruvate + Shikimate 3-phosphate <=> Orthophosphate + 5-O-(1-Carboxyvinyl)-3-phosphoshikimate (R03460, EC 2.5.1.19). Catalysed by 3-phosphoshikimate 1-carboxyvinyltransferase: aroA (SP4011_08340).
7. 5-O-(1-Carboxyvinyl)-3-phosphoshikimate <=> Chorismate. 5-O-(1-Carboxyvinyl)-3-phosphoshikimate <=> Chorismate + Orthophosphate (R01714, EC 4.2.3.5). Catalysed by chorismate synthase: aroC (SP4011_08310).

Pimeloyl-ACP biosynthesis, BioC-BioH pathway, malonyl-ACP => pimeloyl-ACP (module M00572, partly present)
1. Malonyl-[acyl-carrier protein] <=> Malonyl-[acp] methyl ester. Reaction R09543.
2. Malonyl-[acp] methyl ester <=> 3-Ketoglutaryl-[acp] methyl ester. Malonyl-[acp] methyl ester + Malonyl-[acyl-carrier protein] <=> 3-Ketoglutaryl-[acp] methyl ester + CO2 + Acyl-carrier protein (R10115, EC 2.3.1.179). Catalysed by 3-oxoacyl-[acyl-carrier-protein] synthase II: fabB.
3. 3-Ketoglutaryl-[acp] methyl ester <=> 3-Hydroxyglutaryl-[acp] methyl ester. 3-Ketoglutaryl-[acp] methyl ester + NADPH + H+ <=> 3-Hydroxyglutaryl-[acp] methyl ester + NADP+ (R10116, EC 1.1.1.100). Catalysed by 3-oxoacyl-[acyl-carrier protein] reductase: fabG_1, fabG_2.
4. 3-Hydroxyglutaryl-[acp] methyl ester <=> Enoylglutaryl-[acp] methyl ester. 3-Hydroxyglutaryl-[acp] methyl ester <=> Enoylglutaryl-[acp] methyl ester + H2O (R10117, EC 4.2.1.59). Catalysed by 3-hydroxyacyl-[acyl-carrier-protein] dehydratase: fabA.
5. Enoylglutaryl-[acp] methyl ester <=> Glutaryl-[acp] methyl ester. Reaction R10118.
6. Glutaryl-[acp] methyl ester <=> 3-Ketopimeloyl-[acp] methyl ester. Glutaryl-[acp] methyl ester + Malonyl-[acyl-carrier protein] <=> 3-Ketopimeloyl-[acp] methyl ester + CO2 + Acyl-carrier protein (R10119, EC 2.3.1.179). Catalysed by 3-oxoacyl-[acyl-carrier-protein] synthase II: fabB.
7. 3-Ketopimeloyl-[acp] methyl ester <=> 3-Hydroxypimeloyl-[acp] methyl ester. 3-Ketopimeloyl-[acp] methyl ester + NADPH + H+ <=> 3-Hydroxypimeloyl-[acp] methyl ester + NADP+ (R10120, EC 1.1.1.100). Catalysed by 3-oxoacyl-[acyl-carrier protein] reductase: fabG_1, fabG_2.
8. 3-Hydroxypimeloyl-[acp] methyl ester <=> Enoylpimeloyl-[acp] methyl ester. 3-Hydroxypimeloyl-[acp] methyl ester <=> Enoylpimeloyl-[acp] methyl ester + H2O (R10121, EC 4.2.1.59). Catalysed by 3-hydroxyacyl-[acyl-carrier-protein] dehydratase: fabA.
9. Enoylpimeloyl-[acp] methyl ester <=> Pimeloyl-[acyl-carrier protein] methyl ester. Reaction R10122.
10. Pimeloyl-[acyl-carrier protein] methyl ester <=> Pimeloyl-[acyl-carrier protein]. Reaction R09725.

Fatty acid biosynthesis, initiation (module M00082, partly present)
1. Acetyl-CoA <=> Malonyl-CoA. ATP + Acetyl-CoA + HCO3- <=> ADP + Orthophosphate + Malonyl-CoA (R00742, EC 6.4.1.2). Catalysed by acetyl-CoA carboxylase carboxyl transferase subunit beta: accD (SP4011_18310); acetyl-CoA carboxylase biotin carboxyl carrier protein: accB (SP4011_18340).
2. Malonyl-CoA <=> Malonyl-[acyl-carrier protein]. Malonyl-CoA + Acyl-carrier protein <=> CoA + Malonyl-[acyl-carrier protein] (R01626, EC 2.3.1.39). Catalysed by [acyl-carrier-protein] S-malonyltransferase: fabD (SP4011_18370).
3. From the substrate of step 1: Acetyl-CoA <=> Acetyl-[acyl-carrier protein]. Reaction R01624.
4. Acetyl-[acyl-carrier protein] + Malonyl-[acyl-carrier protein] <=> Acetoacetyl-[acp]. Reaction R04355 (fabB), as in step 1 of module M00083.
  Alternative to steps 3-4: Acetyl-CoA + Malonyl-[acyl-carrier protein] <=> Acetoacetyl-[acp]. Acetyl-CoA + Malonyl-[acyl-carrier protein] <=> Acetoacetyl-[acp] + CoA + CO2 (R10707, EC 2.3.1.180). Catalysed by 3-oxoacyl-[acyl-carrier-protein] synthase III: fabH (SP4011_18400).

Ornithine-ammonia cycle (module M00978, partly present)
1. Ammonia <=> L-Glutamine. ATP + L-Glutamate + Ammonia <=> ADP + Orthophosphate + L-Glutamine (R00253, EC 6.3.1.2). Catalysed by glutamine synthetase: glnA (SP4011_17820).
2. L-Glutamine <=> Carbamoyl phosphate. Reaction R00575 (carB, carA), as in step 1 of module M00051.
3. Carbamoyl phosphate <=> L-Citrulline. Reaction R01398.
4. L-Citrulline <=> N-(L-Arginino)succinate. ATP + L-Citrulline + L-Aspartate <=> AMP + Diphosphate + N-(L-Arginino)succinate (R01954, EC 6.3.4.5). Catalysed by argininosuccinate synthase: argG (SP4011_20490).
5. N-(L-Arginino)succinate <=> L-Arginine. N-(L-Arginino)succinate <=> Fumarate + L-Arginine (R01086, EC 4.3.2.1). Catalysed by argininosuccinate lyase: argH (SP4011_20480).
6. L-Arginine <=> CO2 + Ammonia. Reaction R13308.

Isoleucine biosynthesis, pyruvate => 2-oxobutanoate (module M00535, partly present)
1. Pyruvate <=> (R)-2-Methylmalate. Reaction R07399.
2. (R)-2-Methylmalate <=> 2-Methylmaleate. (R)-2-Methylmalate <=> 2-Methylmaleate + H2O (R03896, EC 4.2.1.35). Catalysed by 3-isopropylmalate/(R)-2-methylmalate dehydratase large subunit: leuC; 3-isopropylmalate/(R)-2-methylmalate dehydratase small subunit: leuD.
3. 2-Methylmaleate <=> D-erythro-3-Methylmalate. 2-Methylmaleate + H2O <=> D-erythro-3-Methylmalate (R03898, EC 4.2.1.35). Catalysed by 3-isopropylmalate/(R)-2-methylmalate dehydratase large subunit: leuC; 3-isopropylmalate/(R)-2-methylmalate dehydratase small subunit: leuD.
4. D-erythro-3-Methylmalate <=> 2-Oxobutanoate. 2-Oxobutanoate + CO2 + NADH + H+ <=> D-erythro-3-Methylmalate + NAD+ (R00994, EC 1.1.1.85). Catalysed by 3-isopropylmalate dehydrogenase: leuB.

Cysteine biosynthesis, methionine => cysteine (module M00609, partly present)
1. L-Methionine <=> S-Adenosyl-L-methionine. Orthophosphate + Diphosphate + S-Adenosyl-L-methionine <=> ATP + L-Methionine + H2O (R00177, EC 2.5.1.6). Catalysed by S-adenosylmethionine synthetase: metK (SP4011_15530).
2. S-Adenosyl-L-methionine <=> S-Adenosyl-L-homocysteine. Reaction R10404.
3. S-Adenosyl-L-homocysteine <=> S-Ribosyl-L-homocysteine. S-Adenosyl-L-homocysteine + H2O <=> S-Ribosyl-L-homocysteine + Adenine (R00194, EC 3.2.2.9). Catalysed by adenosylhomocysteine nucleosidase: pfs (SP4011_13300).
4. S-Ribosyl-L-homocysteine <=> L-Homocysteine. S-Ribosyl-L-homocysteine <=> (S)-4,5-Dihydroxypentane-2,3-dione + L-Homocysteine (R01291, EC 4.4.1.21). Catalysed by S-ribosylhomocysteine lyase: luxS (SP4011_18850).
5. L-Homocysteine <=> L-Cystathionine. Reaction R10305.
6. L-Cystathionine <=> L-Cysteine. Reaction R01001.

Polyamine biosynthesis, arginine => agmatine => putrescine => spermidine (module M00133, partly present)
1. L-Arginine <=> Agmatine. L-Arginine <=> Agmatine + CO2 (R00566, EC 4.1.1.19). Catalysed by arginine decarboxylase: cad (SP4011_13940).
2. Agmatine <=> Putrescine. Reaction R01157.
3. New starting compound: S-Adenosyl-L-methionine <=> S-Adenosylmethioninamine. Reaction R00178.
4. S-Adenosylmethioninamine + Putrescine <=> Spermidine. S-Adenosylmethioninamine + Putrescine <=> 5'-Methylthioadenosine + Spermidine (R01920, EC 2.5.1.16). Catalysed by spermidine synthase: speE (SP4011_13930).

Further reactions
  Catechol <=> 2-Hydroxymuconate semialdehyde. Catechol + Oxygen <=> 2-Hydroxymuconate semialdehyde (R00816, EC 1.13.11.2). Catalysed by catechol 2,3-dioxygenase: SP4011_01000.
  Acetaldehyde <=> Acetyl-CoA. Acetaldehyde + CoA + NAD+ <=> Acetyl-CoA + NADH + H+ (R00228, EC 1.2.1.10). Catalysed by acetaldehyde dehydrogenase / alcohol dehydrogenase: adhE (SP4011_02490).
  4-Methylcatechol <=> 2-Hydroxy-5-methyl-cis,cis-muconic semialdehyde. 4-Methylcatechol + Oxygen <=> 2-Hydroxy-5-methyl-cis,cis-muconic semialdehyde (R05295, EC 1.13.11.2). Catalysed by catechol 2,3-dioxygenase: SP4011_01000.
  Phosphoenolpyruvate <=> Oxaloacetate. Orthophosphate + Oxaloacetate <=> H2O + Phosphoenolpyruvate + CO2 (R00345, EC 4.1.1.31). Catalysed by phosphoenolpyruvate carboxylase: ppc (SP4011_12940).
  2-Oxoglutarate <=> L-Glutamate. L-Glutamate + NADP+ + H2O <=> 2-Oxoglutarate + Ammonia + NADPH + H+ (R00248, EC 1.4.1.4). Catalysed by glutamate dehydrogenase (NADP+): gdhA (SP4011_08520).
  D-Erythrose 4-phosphate + Glycerone phosphate <=> Sedoheptulose 1,7-bisphosphate. Sedoheptulose 1,7-bisphosphate <=> Glycerone phosphate + D-Erythrose 4-phosphate (R01829, EC 4.1.2.13). Catalysed by fructose-bisphosphate aldolase, class II: fba.
  6-(Hydroxymethyl)-7,8-dihydropterin <=> Dihydropteroate. 6-(Hydroxymethyl)-7,8-dihydropterin + 4-Aminobenzoate <=> Dihydropteroate + H2O (R03066, EC 2.5.1.15). Catalysed by dihydropteroate synthase: folP (SP4011_19160).
  6-Hydroxymethyl-7,8-dihydropterin diphosphate <=> Dihydropteroate. 6-Hydroxymethyl-7,8-dihydropterin diphosphate + 4-Aminobenzoate <=> Diphosphate + Dihydropteroate (R03067, EC 2.5.1.15). Catalysed by dihydropteroate synthase: folP.
  Dihydropteroate <=> Dihydrofolate. ATP + Dihydropteroate + L-Glutamate <=> ADP + Orthophosphate + Dihydrofolate (R02237, EC 6.3.2.12, 6.3.2.17). Catalysed by dihydrofolate synthase / folylpolyglutamate synthase: SP4011_19940.
  5'-Methylthioadenosine <=> 5-Methylthio-D-ribose. 5'-Methylthioadenosine + H2O <=> Adenine + 5-Methylthio-D-ribose (R01401, EC 3.2.2.9). Catalysed by adenosylhomocysteine nucleosidase: pfs.
  Acetoacetyl-CoA + Acetyl-CoA <=> (S)-3-Hydroxy-3-methylglutaryl-CoA. (S)-3-Hydroxy-3-methylglutaryl-CoA + CoA <=> Acetyl-CoA + H2O + Acetoacetyl-CoA (R01978, EC 2.3.3.10). Catalysed by hydroxymethylglutaryl-CoA synthase: mvaS (SP4011_04980).
  Isopentenyl diphosphate <=> Dimethylallyl diphosphate (R01123, EC 5.3.3.2). Catalysed by isopentenyl-diphosphate Delta-isomerase: fni (SP4011_18650).
  CTP + D-Ribitol 5-phosphate <=> CDP-ribitol. CTP + D-Ribitol 5-phosphate <=> Diphosphate + CDP-ribitol (R02921, EC 2.7.7.40). Catalysed by D-ribitol-5-phosphate cytidylyltransferase: tarI (SP4011_08950).
  D-Glycerate <=> 2-Phospho-D-glycerate. D-Glycerate + ATP <=> 2-Phospho-D-glycerate + ADP (R08572, EC 2.7.1.165). Catalysed by glycerate 2-kinase: glxK (SP4011_10440).
  L-Glutamate <=> L-Glutamyl-tRNA(Glu). tRNA(Glu) + L-Glutamate + ATP <=> L-Glutamyl-tRNA(Glu) + Diphosphate + AMP (R05578, EC 6.1.1.24). Catalysed by nondiscriminating glutamyl-tRNA synthetase: gltX (SP4011_01950).
  Protoporphyrin <=> Heme. Protoporphyrin + Fe2+ <=> Heme + 2 H+ (R00310, EC 4.98.1.1). Catalysed by protoporphyrin/coproporphyrin ferrochelatase: hemH (SP4011_13140).
  Uridine <=> alpha-D-Ribose 1-phosphate. Uridine + Orthophosphate <=> Uracil + alpha-D-Ribose 1-phosphate (R01876, EC 2.4.2.2). Catalysed by pyrimidine-nucleoside phosphorylase: deoA (SP4011_14660).
  Guanosine <=> alpha-D-Ribose 1-phosphate. Guanosine + Orthophosphate <=> Guanine + alpha-D-Ribose 1-phosphate (R02147, EC 2.4.2.1). Catalysed by purine-nucleoside phosphorylase: pnp_1 (SP4011_14760); purine-nucleoside phosphorylase: deoD (SP4011_14730).
  Adenylyl-[sulfur-carrier protein] <=> Thiocarboxy-[sulfur-carrier protein]. [Enzyme]-S-sulfanylcysteine + Adenylyl-[sulfur-carrier protein] + Reduced acceptor <=> AMP + Thiocarboxy-[sulfur-carrier protein] + [Enzyme]-cysteine + Acceptor (R07461, EC 2.8.1.4). Catalysed by tRNA uracil 4-sulfurtransferase: thiI (SP4011_14270).
  4-Amino-5-hydroxymethyl-2-methylpyrimidine diphosphate + 2-(2-Carboxy-4-methylthiazol-5-yl)ethyl phosphate <=> Thiamin monophosphate. 4-Amino-5-hydroxymethyl-2-methylpyrimidine diphosphate + 2-(2-Carboxy-4-methylthiazol-5-yl)ethyl phosphate <=> Thiamin monophosphate + Diphosphate + CO2 (R10712, EC 2.5.1.3). Catalysed by thiamine-phosphate pyrophosphorylase: thiE2, thiE1.
  2,3,4,5-Tetrahydrodipicolinate <=> N-Succinyl-2-L-amino-6-oxoheptanedioate. Succinyl-CoA + 2,3,4,5-Tetrahydrodipicolinate + H2O <=> CoA + N-Succinyl-2-L-amino-6-oxoheptanedioate (R04365, EC 2.3.1.117). Catalysed by 2,3,4,5-tetrahydropyridine-2,6-dicarboxylate N-succinyltransferase: dapH (SP4011_01810).
  Coproporphyrin III <=> Fe-coproporphyrin III. Fe-coproporphyrin III + 2 H+ <=> Coproporphyrin III + Fe2+ (R11329, EC 4.99.1.9). Catalysed by protoporphyrin/coproporphyrin ferrochelatase: hemH.
  Nicotinate D-ribonucleotide <=> Deamino-NAD+. ATP + Nicotinate D-ribonucleotide <=> Diphosphate + Deamino-NAD+ (R03005, EC 2.7.7.18). Catalysed by nicotinate-nucleotide adenylyltransferase: nadD (SP4011_04820).
  Deamino-NAD+ <=> NAD+. ATP + Deamino-NAD+ + Ammonia <=> AMP + Diphosphate + NAD+ (R00189, EC 6.3.1.5). Catalysed by NAD+ synthase: nadE (SP4011_07790).
  L-Leucine <=> 4-Methyl-2-oxopentanoate. L-Leucine + 2-Oxoglutarate <=> 4-Methyl-2-oxopentanoate + L-Glutamate (R01090, EC 2.6.1.42). Catalysed by branched-chain amino acid aminotransferase: ilvE.
  D-Fructose 6-phosphate <=> D-Mannose 6-phosphate. D-Mannose 6-phosphate <=> D-Fructose 6-phosphate (R00772, EC 5.3.1.8). Catalysed by mannose-6-phosphate isomerase: pmi (SP4011_15760).
  Pyruvate <=> L-Alanine. L-Alanine + 2-Oxoglutarate <=> Pyruvate + L-Glutamate (R00258, EC 2.6.1.2). Catalysed by alanine-synthesizing transaminase: aspC2 (SP4011_02730).
  Anthraniloyl-CoA <=> 2-Methylquinolin-4-ol. Anthraniloyl-CoA + 2 Malonyl-CoA <=> 2-Methylquinolin-4-ol + 3 CO2 + 3 CoA (R12049, EC 2.3.1.-). Catalysed by acyl carrier protein: acpP_1 (SP4011_00580), acpP_2 (SP4011_18390).
  Indoleglycerol phosphate <=> Indole. Indoleglycerol phosphate <=> Indole + D-Glyceraldehyde 3-phosphate (R02340, EC 4.2.1.20). Catalysed by tryptophan synthase alpha chain: trpA.
  5,10-Methylenetetrahydrofolate <=> 5-Methyltetrahydrofolate. 5-Methyltetrahydrofolate + NAD+ <=> 5,10-Methylenetetrahydrofolate + NADH + H+ (R07168, EC 1.5.1.54). Catalysed by methylenetetrahydrofolate reductase (NADH): metF (SP4011_16870).
  (R)-5-Phosphomevalonate <=> (R)-5-Diphosphomevalonate. ATP + (R)-5-Phosphomevalonate <=> ADP + (R)-5-Diphosphomevalonate (R03245, EC 2.7.4.2). Catalysed by phosphomevalonate kinase: mvaK2 (SP4011_18660).
  Inosine <=> Hypoxanthine. Inosine + Orthophosphate <=> Hypoxanthine + alpha-D-Ribose 1-phosphate (R01863, EC 2.4.2.1). Catalysed by purine-nucleoside phosphorylase: pnp_1; purine-nucleoside phosphorylase: deoD.
  Thiamin monophosphate <=> Thiamine. Thiamin monophosphate + H2O <=> Thiamine + Orthophosphate (R02135, EC 3.1.3.100). Catalysed by ribosome biogenesis GTPase / thiamine phosphate phosphatase: rsgA (SP4011_02810).
  Thiamine <=> Thiamin diphosphate. ATP + Thiamine <=> AMP + Thiamin diphosphate (R00619, EC 2.7.6.2). Catalysed by thiamine pyrophosphokinase: SP4011_02830.
  UDP-N-acetyl-alpha-D-glucosamine <=> UDP-2-acetamido-4-dehydro-2,6-dideoxyglucose. UDP-N-acetyl-alpha-D-glucosamine <=> UDP-2-acetamido-4-dehydro-2,6-dideoxyglucose + H2O (R10266, EC 4.2.1.135). Catalysed by UDP-N-acetylglucosamine 4,6-dehydratase: SP4011_20600.
  L-Threonine <=> 2-Oxobutanoate. L-Threonine <=> 2-Oxobutanoate + Ammonia (R00996, EC 4.3.1.19). Catalysed by threonine dehydratase: ilvA (SP4011_18120).
  O-Phospho-L-homoserine <=> L-Threonine. O-Phospho-L-homoserine + H2O <=> L-Threonine + Orthophosphate (R01466, EC 4.2.3.1). Catalysed by threonine synthase: thrC (SP4011_02110).
  Ascorbate <=> L-Ascorbate 6-phosphate. Protein N(pi)-phospho-L-histidine + Ascorbate <=> Protein histidine + L-Ascorbate 6-phosphate (R07671, EC 2.7.1.194). Catalysed by ascorbate PTS system EIIC component: ulaA (SP4011_01460).
  L-Serine <=> Pyruvate. L-Serine <=> Pyruvate + Ammonia (R00220, EC 4.3.1.17, 4.3.1.19). Catalysed by L-serine dehydratase: sdaB (SP4011_20570), sdaA (SP4011_20580); threonine dehydratase: ilvA.
  1-Acyl-sn-glycerol 3-phosphate <=> Phosphatidate. Phosphatidate + CoA <=> 1-Acyl-sn-glycerol 3-phosphate + Acyl-CoA (R02241, EC 2.3.1.51). Catalysed by 1-acyl-sn-glycerol-3-phosphate acyltransferase: SP4011_06190.
  (S)-1-Pyrroline-5-carboxylate <=> L-Proline. L-Proline + NAD+ <=> (S)-1-Pyrroline-5-carboxylate + NADH + H+ (R01248, EC 1.5.1.2). Catalysed by pyrroline-5-carboxylate reductase: proC.
  Prephenate <=> Phenylpyruvate. Prephenate <=> Phenylpyruvate + H2O + CO2 (R01373, EC 4.2.1.51). Catalysed by prephenate dehydratase: pheA (SP4011_08360).
  Prephenate <=> 3-(4-Hydroxyphenyl)pyruvate. Prephenate + NAD+ <=> 3-(4-Hydroxyphenyl)pyruvate + CO2 + NADH + H+ (R01728, EC 1.3.1.12). Catalysed by prephenate dehydrogenase: tyrA (SP4011_08320).
  alpha-D-Glucose 6-phosphate <=> D-Glucose 1-phosphate. D-Glucose 1-phosphate <=> alpha-D-Glucose 6-phosphate (R00959, EC 5.4.2.2). Catalysed by phosphoglucomutase: pgmA.
  Phosphatidate <=> CDP-diacylglycerol. CTP + Phosphatidate <=> Diphosphate + CDP-diacylglycerol (R01799, EC 2.7.7.41). Catalysed by phosphatidate cytidylyltransferase: cdsA (SP4011_19410).
  L-Arogenate <=> L-Phenylalanine. L-Arogenate <=> L-Phenylalanine + H2O + CO2 (R00691, EC 4.2.1.51). Catalysed by prephenate dehydratase: pheA.
  gamma-L-Glutamyl-L-cysteine <=> Glutathione. ATP + gamma-L-Glutamyl-L-cysteine + Glycine <=> ADP + Orthophosphate + Glutathione (R00497, EC 6.3.2.3). Catalysed by glutathione synthase: gshB (SP4011_02360).
  D-Ribose 5-phosphate <=> 5-Phospho-alpha-D-ribose 1-diphosphate. ATP + D-Ribose 5-phosphate <=> AMP + 5-Phospho-alpha-D-ribose 1-diphosphate (R01049, EC 2.7.6.1). Catalysed by ribose-phosphate pyrophosphokinase: prsA_1 (SP4011_00470), prs2 (SP4011_12150).
  D-Ribose 5-phosphate + D-Glyceraldehyde 3-phosphate + L-Glutamine <=> Pyridoxal phosphate. D-Ribose 5-phosphate + D-Glyceraldehyde 3-phosphate + L-Glutamine <=> Pyridoxal phosphate + L-Glutamate + 3 H2O + Orthophosphate (R10089, EC 4.3.3.6). Catalysed by pyridoxal 5'-phosphate synthase pdxS subunit: pdxS (SP4011_07540); pyridoxal 5'-phosphate synthase pdxT subunit: pdxT (SP4011_07550).
  Malonyl-[acyl-carrier protein] + Hexadecanoyl-[acp] <=> 3-Oxostearoyl-[acp]. Hexadecanoyl-[acp] + Malonyl-[acyl-carrier protein] <=> 3-Oxostearoyl-[acp] + Acyl-carrier protein + CO2 (R07762, EC 2.3.1.179). Catalysed by 3-oxoacyl-[acyl-carrier-protein] synthase II: fabB.
  3-Oxostearoyl-[acp] <=> (3R)-3-Hydroxyoctadecanoyl-[acyl-carrier protein]. 3-Oxostearoyl-[acp] + NADPH + H+ <=> (3R)-3-Hydroxyoctadecanoyl-[acyl-carrier protein] + NADP+ (R07763, EC 1.1.1.100). Catalysed by 3-oxoacyl-[acyl-carrier protein] reductase: fabG_1, fabG_2.
  (3R)-3-Hydroxyoctadecanoyl-[acyl-carrier protein] <=> (2E)-Octadecenoyl-[acp]. (3R)-3-Hydroxyoctadecanoyl-[acyl-carrier protein] <=> (2E)-Octadecenoyl-[acp] + H2O (R07764, EC 2.3.1.-, 4.2.1.-). Catalysed by 3-hydroxyacyl-[acyl-carrier-protein] dehydratase: fabA.
  (2E)-Octadecenoyl-[acp] <=> Octadecanoyl-[acyl-carrier protein]. (2E)-Octadecenoyl-[acp] + NADH + H+ <=> Octadecanoyl-[acyl-carrier protein] + NAD+ (R07765, EC 1.3.1.9). Catalysed by enoyl-[acyl-carrier protein] reductase II: fabK.
  Retinol <=> Retinal. Retinol + NAD+ <=> Retinal + NADH + H+ (R02124, EC 1.1.1.1). Catalysed by alcohol dehydrogenase, propanol-preferring: adhP (SP4011_19200).
  CoA <=> Acyl-carrier protein. CoA + Apo-[acyl-carrier protein] <=> Adenosine 3',5'-bisphosphate + Acyl-carrier protein (R01625, EC 2.7.8.7). Catalysed by holo-[acyl-carrier protein] synthase: acpS (SP4011_05290).
  Propanoyl-CoA <=> Propanoyl phosphate. Propanoyl-CoA + Orthophosphate <=> Propanoyl phosphate + CoA (R00921, EC 2.3.1.8). Catalysed by phosphate acetyltransferase: pta.
  L-Glutamate <=> L-Glutamine. L-Glutamine + H2O <=> L-Glutamate + Ammonia (R00256, EC 6.3.5.5). Catalysed by carbamoyl-phosphate synthase large subunit: carB; carbamoyl-phosphate synthase small subunit: carA.
  L-Glutamate <=> D-Glutamate (R00260, EC 5.1.1.3). Catalysed by glutamate racemase: murI (SP4011_03730).
  Pyridoxine <=> Pyridoxine phosphate. ATP + Pyridoxine <=> ADP + Pyridoxine phosphate (R01909, EC 2.7.1.35). Catalysed by pyridoxine kinase: pdxK (SP4011_06340).
  Acetyl phosphate <=> Acetate. Acetyl phosphate + H2O <=> Acetate + Orthophosphate (R00317, EC 3.6.1.7). Catalysed by acylphosphatase: acyP (SP4011_02900).
  Pyruvate <=> Acetyl-CoA. Acetyl-CoA + Formate <=> CoA + Pyruvate (R00212, EC 2.3.1.54). Catalysed by formate C-acetyltransferase: pfl (SP4011_18050).
  Pyruvate <=> (S)-Lactate. (S)-Lactate + NAD+ <=> Pyruvate + NADH + H+ (R00703, EC 1.1.1.27). Catalysed by L-lactate dehydrogenase: ldh (SP4011_09750).
  D-Alanine <=> D-Alanyl-D-alanine. ATP + 2 D-Alanine <=> ADP + Orthophosphate + D-Alanyl-D-alanine (R01150, EC 6.3.2.4). Catalysed by D-alanine-D-alanine ligase: ddl (SP4011_05570).
  D-Alanine <=> O-D-Alanyl-poly(ribitol phosphate). ATP + D-Alanine + Poly(ribitol phosphate) <=> AMP + Diphosphate + O-D-Alanyl-poly(ribitol phosphate) (R02718, EC 6.1.1.13). Catalysed by D-alanine--poly(phosphoribitol) ligase subunit 1: dltA (SP4011_21510); D-alanine--poly(phosphoribitol) ligase subunit 2: dltC (SP4011_21490).
  Phosphoenolpyruvate <=> Pyruvate. Nucleoside triphosphate + Pyruvate <=> NDP + Phosphoenolpyruvate (R02320, EC 2.7.1.40). Catalysed by pyruvate kinase: pykF.
  5'-Methylthioadenosine <=> 5'-S-Methyl-5'-thioinosine. 5'-Methylthioadenosine + H2O <=> 5'-S-Methyl-5'-thioinosine + Ammonia (R09660, EC 3.5.4.31). Catalysed by 5-methylthioadenosine/S-adenosylhomocysteine deaminase: trzA (SP4011_08490).
  2-Hydroxy-6-oxoocta-2,4,7-trienoate <=> 3-Vinylcatechol. 3-Vinylcatechol + Oxygen <=> 2-Hydroxy-6-oxoocta-2,4,7-trienoate (R05404, EC 1.13.11.2). Catalysed by catechol 2,3-dioxygenase: SP4011_01000.
  D-Ribulose 5-phosphate <=> D-Ribitol 5-phosphate. D-Ribitol 5-phosphate + NADP+ <=> D-Ribulose 5-phosphate + NADPH + H+ (R01525, EC 1.1.1.405). Catalysed by ribitol-5-phosphate 2-dehydrogenase (NADP+): tarJ (SP4011_08960).
  GTP <=> Guanosine 3'-diphosphate 5'-triphosphate. ATP + GTP <=> AMP + Guanosine 3'-diphosphate 5'-triphosphate (R00429, EC 2.7.6.5). Catalysed by GTP diphosphokinase / guanosine-3',5'-bis(diphosphate) 3'-diphosphatase: relA (SP4011_05810).
  Guanosine 3',5'-bis(diphosphate) <=> GDP. Guanosine 3',5'-bis(diphosphate) + H2O <=> GDP + Diphosphate (R00336, EC 3.1.7.2). Catalysed by GTP diphosphokinase / guanosine-3',5'-bis(diphosphate) 3'-diphosphatase: relA.
  GDP <=> GTP. GTP + Pyruvate <=> GDP + Phosphoenolpyruvate (R00430, EC 2.7.1.40). Catalysed by pyruvate kinase: pykF.
  Guanine <=> GMP. GMP + Diphosphate <=> Guanine + 5-Phospho-alpha-D-ribose 1-diphosphate (R01229, EC 2.4.2.22, 2.4.2.8). Catalysed by hypoxanthine phosphoribosyltransferase: hgt (SP4011_00320); xanthine phosphoribosyltransferase: xpt (SP4011_03990).
  Xanthine <=> Xanthosine 5'-phosphate. Xanthosine 5'-phosphate + Diphosphate <=> Xanthine + 5-Phospho-alpha-D-ribose 1-diphosphate (R02142, EC 2.4.2.22, 2.4.2.8). Catalysed by hypoxanthine phosphoribosyltransferase: hgt; xanthine phosphoribosyltransferase: xpt.
  Xanthosine <=> Xanthine. Xanthosine + Orthophosphate <=> Xanthine + alpha-D-Ribose 1-phosphate (R02297, EC 2.4.2.1). Catalysed by purine-nucleoside phosphorylase: pnp_1; purine-nucleoside phosphorylase: deoD.
  Deoxyguanosine <=> Guanine. Deoxyguanosine + Orthophosphate <=> Guanine + 2-Deoxy-D-ribose 1-phosphate (R01969, EC 2.4.2.1). Catalysed by purine-nucleoside phosphorylase: pnp_1; purine-nucleoside phosphorylase: deoD.
  GTP <=> dGTP. GTP + Formate <=> dGTP + CO2 + H2O (R11633, EC 1.1.98.6). Catalysed by ribonucleoside-triphosphate reductase (formate): nrdD (SP4011_19890).
  Tetrahydrofolate <=> 10-Formyltetrahydrofolate. L-Methionyl-tRNA + 10-Formyltetrahydrofolate <=> Tetrahydrofolate + N-Formylmethionyl-tRNA (R03940, EC 2.1.2.9). Catalysed by methionyl-tRNA formyltransferase: fmt (SP4011_04910).
  Tetrahydrofolate <=> 5,10-Methenyltetrahydrofolate. 5'-Phosphoribosylglycinamide + 5,10-Methenyltetrahydrofolate + H2O <=> 5'-Phosphoribosyl-N-formylglycinamide + Tetrahydrofolate (R04326, EC 2.1.2.2). Catalysed by phosphoribosylglycinamide formyltransferase 1: purN.
  Adenosine <=> Adenine. Adenosine + Orthophosphate <=> Adenine + alpha-D-Ribose 1-phosphate (R01561, EC 2.4.2.1). Catalysed by purine-nucleoside phosphorylase: pnp_1; purine-nucleoside phosphorylase: deoD.
  AMP <=> Adenine. AMP + Diphosphate <=> Adenine + 5-Phospho-alpha-D-ribose 1-diphosphate (R00190, EC 2.4.2.7). Catalysed by adenine phosphoribosyltransferase: apt (SP4011_06450).
  dATP <=> dADP. dATP + Pyruvate <=> dADP + Phosphoenolpyruvate (R01138, EC 2.7.1.40). Catalysed by pyruvate kinase: pykF.
  dADP <=> dAMP. ATP + dAMP <=> ADP + dADP (R01547, EC 2.7.4.3). Catalysed by adenylate kinase: adk.
  Deoxyadenosine <=> Adenine. Deoxyadenosine + Orthophosphate <=> Adenine + 2-Deoxy-D-ribose 1-phosphate (R02557, EC 2.4.2.1). Catalysed by purine-nucleoside phosphorylase: pnp_1; purine-nucleoside phosphorylase: deoD.
  ATP <=> dATP. ATP + Formate <=> dATP + CO2 + H2O (R11634, EC 1.1.98.6). Catalysed by ribonucleoside-triphosphate reductase (formate): nrdD.
  1-(5'-Phosphoribosyl)-5-amino-4-imidazolecarboxamide <=> 5-Amino-4-imidazolecarboxyamide. 1-(5'-Phosphoribosyl)-5-amino-4-imidazolecarboxamide + Diphosphate <=> 5-Amino-4-imidazolecarboxyamide + 5-Phospho-alpha-D-ribose 1-diphosphate (R04378, EC 2.4.2.7). Catalysed by adenine phosphoribosyltransferase: apt.
  Hypoxanthine <=> Deoxyinosine. Deoxyinosine + Orthophosphate <=> Hypoxanthine + 2-Deoxy-D-ribose 1-phosphate (R02748, EC 2.4.2.1). Catalysed by purine-nucleoside phosphorylase: pnp_1; purine-nucleoside phosphorylase: deoD.
  IMP <=> Hypoxanthine. IMP + Diphosphate <=> Hypoxanthine + 5-Phospho-alpha-D-ribose 1-diphosphate (R01132, EC 2.4.2.8). Catalysed by hypoxanthine phosphoribosyltransferase: hgt.
  IMP <=> GMP. IMP + Ammonia + NADP+ <=> GMP + NADPH + H+ (R01134, EC 1.7.1.7). Catalysed by GMP reductase: guaC (SP4011_09220).
  Dimethylallyl diphosphate <=> tRNA containing 6-isopentenyladenosine. Dimethylallyl diphosphate + tRNA adenine <=> Diphosphate + tRNA containing 6-isopentenyladenosine (R01122, EC 2.5.1.75). Catalysed by tRNA dimethylallyltransferase: miaA (SP4011_16160).
  3-Methyl-2-oxobutanoic acid <=> L-Valine. L-Valine + Pyruvate <=> 3-Methyl-2-oxobutanoic acid + L-Alanine (R01215, EC 2.6.1.66). Catalysed by alanine-synthesizing transaminase: aspC2.
  2-Oxobutanoate <=> Propanoyl-CoA. 2-Oxobutanoate + CoA <=> Propanoyl-CoA + Formate (R06987, EC 2.3.1.54). Catalysed by formate C-acetyltransferase: pfl.
  D-Fructose 1-phosphate <=> Glycerone phosphate. D-Fructose 1-phosphate <=> Glycerone phosphate + D-Glyceraldehyde (R02568, EC 4.1.2.13). Catalysed by fructose-bisphosphate aldolase, class II: fba.
